One subsystem of blankName (saracardoso/Metabolic_Models), a genome-scale metabolic model of Homo sapiens: 4034 reactions and 586 genes (part 2 of 21).

170. MAR06196
   glutathionyl-leukotriene C4 [cytosol] + HCO3- [cytosol] + prostaglandin F1alpha [extracellular] ⇌ glutathionyl-leukotriene C4 [extracellular] + HCO3- [extracellular] + prostaglandin F1alpha [cytosol]
   Genes: SLCO1B1
   Evidence: PMID 14579113, 11076396

171. MAR06199
   glutathionyl-leukotriene C4 [cytosol] + HCO3- [cytosol] + prostaglandin F2alpha [extracellular] ⇌ glutathionyl-leukotriene C4 [extracellular] + HCO3- [extracellular] + prostaglandin F2alpha [cytosol]
   Genes: SLCO1B1
   Evidence: PMID 14579113, 11076396

172. MAR06069
   HCO3- [cytosol] + lithocholate [extracellular] + S-glutathionyl-2-4-dinitrobenzene [cytosol] ⇌ HCO3- [extracellular] + lithocholate [cytosol] + S-glutathionyl-2-4-dinitrobenzene [extracellular]
   Genes: SLCO1A2 and SLCO1B3
   Evidence: PMID 11076394, 11076396, 14579113

173. MAR06070
   HCO3- [cytosol] + lithocholate [extracellular] + S-glutathionyl-ethacrynic acid [cytosol] ⇌ HCO3- [extracellular] + lithocholate [cytosol] + S-glutathionyl-ethacrynic acid [extracellular]
   Genes: SLCO1A2 and SLCO1B3
   Evidence: PMID 11076394, 11076396, 14579113

174. MAR06075
   glycolithocholate [extracellular] + HCO3- [cytosol] + S-glutathionyl-2-4-dinitrobenzene [cytosol] ⇌ glycolithocholate [cytosol] + HCO3- [extracellular] + S-glutathionyl-2-4-dinitrobenzene [extracellular]
   Genes: SLCO1A2 and SLCO1B3
   Evidence: PMID 11076394, 11076396, 14579113

175. MAR06091
   HCO3- [cytosol] + S-glutathionyl-ethacrynic acid [cytosol] + sulfotaurolithocholate [extracellular] ⇌ HCO3- [extracellular] + S-glutathionyl-ethacrynic acid [extracellular] + sulfotaurolithocholate [cytosol]
   Genes: SLCO1A2 and SLCO1B3
   Evidence: PMID 11076394, 11076396, 14579113

176. MAR06118
   HCO3- [cytosol] + reverse triiodthyronine [extracellular] + S-glutathionyl-2-4-dinitrobenzene [cytosol] ⇌ HCO3- [extracellular] + reverse triiodthyronine [cytosol] + S-glutathionyl-2-4-dinitrobenzene [extracellular]
   Genes: SLCO1A2 and SLCO1B3
   Evidence: PMID 14579113, 11076396

177. MAR06121
   HCO3- [cytosol] + prostaglandin E2 [extracellular] + S-glutathionyl-2-4-dinitrobenzene [cytosol] ⇌ HCO3- [extracellular] + prostaglandin E2 [cytosol] + S-glutathionyl-2-4-dinitrobenzene [extracellular]
   Genes: SLCO1A2 and SLCO1B3
   Evidence: PMID 14579113, 11076396

178. MAR06125
   arachidonate [extracellular] + HCO3- [cytosol] + S-glutathionyl-ethacrynic acid [cytosol] ⇌ arachidonate [cytosol] + HCO3- [extracellular] + S-glutathionyl-ethacrynic acid [extracellular]
   Genes: SLCO1B1
   Evidence: PMID 14579113, 11076396

179. MAR00411
   arachidonate [cytosol] + ATP [cytosol] + H2O [cytosol] → ADP [cytosol] + arachidonate [extracellular] + H+ [cytosol] + Pi [cytosol]
   Genes: ABCA1
   Evidence: PMID 16858612 Closed in the default model.

180. MAR00016
   0.0001 (10Z)-heptadecenoic acid + 0.0023 (11Z,14Z)-eicosadienoic acid + 0.0003 (11Z,14Z,17Z)-eicosatrienoic acid + 0.0002 (13Z)-eicosenoic acid + 0.003 (13Z)-octadecenoic acid + 0.0001 (13Z,16Z)-docosadienoic acid + 0.0001 (4Z,7Z,10Z,13Z,16Z)-DPA + 0.0001 (6Z,9Z)-octadecadienoic acid + 0.0001 (6Z,9Z,12Z,15Z,18Z)-TPA + 0.0001 (6Z,9Z,12Z,15Z,18Z,21Z)-THA + 0.0001 (7Z)-octadecenoic acid + 0.0004 (7Z)-tetradecenoic acid + 0.0023 (9E)-tetradecenoic acid + 0.0001 (9Z,12Z,15Z,18Z)-TTA + 0.0001 (9Z,12Z,15Z,18Z,21Z)-TPA + 0.0001 10,13,16,19-docosatetraenoic acid + 0.0001 10,13,16-docosatriynoic acid + 0.0001 12,15,18,21-tetracosatetraenoic acid + 0.0001 13,16,19-docosatrienoic acid + 0.0045 7-palmitoleic acid + 0.0002 8,11-eicosadienoic acid + 0.001 9-eicosenoic acid + 0.0037 9-heptadecylenic acid + 0.0008 adrenic acid + 0.0051 arachidonate + 0.0002 behenic acid + 0.0001 cerotic acid + 0.0001 cis-cetoleic acid + 0.0002 cis-erucic acid + 0.0046 cis-gondoic acid + 0.0204 cis-vaccenic acid + 0.0012 DHA + 0.0021 dihomo-gamma-linolenate + 0.0009 DPA + 0.0009 eicosanoate + 0.0001 elaidate + 0.0009 EPA + 0.0005 gamma-linolenate + 0.0001 henicosanoic acid + 0.0061 lauric acid + 0.0001 lignocerate + 0.1573 linoleate + 0.0073 linolenate + 0.0001 margaric acid + 0.0001 mead acid + 0.035 myristic acid + 0.0001 nervonic acid + 0.0001 nonadecylic acid + 0.383 oleate + 0.0004 omega-3-arachidonic acid + 0.2478 palmitate + 0.0395 palmitolate + 0.0039 pentadecylic acid + 0.0001 physeteric acid + 0.0613 stearate + 0.0001 stearidonic acid + 0.0001 tricosanoic acid + 0.0001 tridecylic acid + 0.0001 ximenic acid → NEFA blood pool out  (extracellular) Closed in the default model.

181. MAR00408
   arachidonate [extracellular] → arachidonate [cytosol]
   Genes: SLC27A6 or FABP3 or SLC27A1 or CD36 or SLC27A3 or FABP2 or FABP1 or FABP7 or FABP5 or SLC27A4 or FABP6 or FABP4 or FABP12 or FABP9
   Evidence: PMID 12883891, 12856180, 11023036, 1554704, 18021224, 4553030, 793184, 8725559, 8781017, 12739169 Closed in the default model.

182. MAR00984
   arachidonate [cytosol] ⇌ arachidonate [nucleus]

183. Intracellular Transport
   arachidonate [cytosol] ⇌ arachidonate [endoplasmic reticulum]

184. ATP-Binding Cassette (ABC) Tcdb:3.A.1.203.3
   arachidonate [cytosol] + ATP [cytosol] + H2O [cytosol] → ADP [cytosol] + arachidonate [peroxisome] + H+ [cytosol] + Pi [cytosol]
   Genes: ABCD1
   Evidence: PMID 18619829

185. Utilized Transport
   arachidonate [cytosol] + L-carnitine [endoplasmic reticulum] → arachidonate [endoplasmic reticulum] + L-carnitine [cytosol]
   Evidence: PMID 17466261 Closed in the default model.

186. MAR08676
   L-carnitine [cytosol] ⇌ L-carnitine [extracellular]
   Genes: SLC22A4 or SLC22A5

187. MAR08677
   L-carnitine [extracellular] + Na+ [extracellular] → L-carnitine [cytosol] + Na+ [cytosol]
   Genes: SLC22A16 or SLC22A15 or SLC22A5 Closed in the default model.

188. MAR00158
   butyryl-CoA [mitochondria] + L-carnitine [cytosol] ⇌ butyryl-CoA [cytosol] + L-carnitine [mitochondria]
   Genes: ELOVL5 or AGPAT4 or PNPLA3 or TAFAZZIN or LPCAT3 or LPGAT1 or MBOAT7 or ESCO1 or MBOAT2 or EGFR or OXSM or AGPAT3 or SLC33A1 or ELOVL6 or ESCO2 or LPCAT4 or HYAL3 or ELOVL2
   Evidence: PMID 14598172, 6361812, 8132483

189. MAR00157
   butyryl-CoA [cytosol] → butyryl-CoA [mitochondria] Closed in the default model.

190. Transport of Hexadecenoate (N-C16:1) via Carnitine Antiport, Mitochondrial, EC 2.7.1.91
   L-carnitine [mitochondria] + palmitolate [cytosol] ⇌ L-carnitine [cytosol] + palmitolate [mitochondria]
   Evidence: PMID 22041191

191. MAR02590
   L-carnitine [cytosol] → L-carnitine [mitochondria]
   Genes: SLC25A20 or SLC22A5
   Evidence: PMID 10460205, 1296165, 16288981, 17466261, 2199597, 6219439, 6361812, 8353366 Closed in the default model.

192. MAR03026
   L-carnitine [cytosol] → L-carnitine [peroxisome]
   Genes: SLC22A5
   Evidence: PMID 10460205, 1296165, 16288981, 17466261, 2199597, 6219439, 6361812, 8353366 Closed in the default model.

193. Facilitated Diffusion
   L-carnitine [cytosol] + L-palmitoylcarnitine [peroxisome] ⇌ L-carnitine [peroxisome] + L-palmitoylcarnitine [cytosol]
   Evidence: PMID 14598172, 1735445, 18406340, 1988962, 2351134, 2355017, 6361812, 7892212, 8132483

194. Esterification of Butyrylcoa to Butyrylcarnitine for Transport
   butyryl-CoA + L-carnitine ⇌ CoA + O-butanoylcarnitine  (peroxisome)
   Genes: CROT
   Evidence: PMID 11356164, 15492013

195. Transport of Bytyrylcarnitine from Peroxisomes
   O-butanoylcarnitine [peroxisome] ⇌ O-butanoylcarnitine [cytosol]
   Genes: SLC25A20
   Evidence: PMID 11257506

196. Transport of Bytyrylcarnitine into Mitochondrial Matrix
   O-butanoylcarnitine [cytosol] → O-butanoylcarnitine [mitochondria]
   Genes: SLC25A20
   Evidence: PMID 11257506 Closed in the default model.

197. Transport of Butyryl Carnitine
   O-butanoylcarnitine [extracellular] ⇌ O-butanoylcarnitine [cytosol]

198. Esterification of Of Hexanoylcoa for Transport into Cytosol
   hexanoyl-CoA + L-carnitine ⇌ CoA + Hexanoyl Carnitine  (peroxisome)
   Genes: CROT
   Evidence: PMID 15492013

199. Transport of Hexanoylcarnitine into Cytosol
   Hexanoyl Carnitine [peroxisome] ⇌ Hexanoyl Carnitine [cytosol]
   Genes: SLC25A20
   Evidence: PMID 11257506

200. Transport of Hexanoyl Carnitine
   Hexanoyl Carnitine [extracellular] ⇌ Hexanoyl Carnitine [cytosol]

201. Transport of L-Palmitoylcarnitine
   L-palmitoylcarnitine [cytosol] + Na+ [cytosol] → Na+ [extracellular] + L-palmitoylcarnitine [extracellular]
   Genes: SLC22A5 Closed in the default model.

202. Transport of L-Palmitoylcarnitine
   L-palmitoylcarnitine [extracellular] ⇌ L-palmitoylcarnitine [cytosol]

203. MAR02777
   L-carnitine [cytosol] → L-carnitine [endoplasmic reticulum]
   Genes: SLC22A5
   Evidence: PMID 10460205, 1296165, 16288981, 17466261, 2199597, 6219439, 6361812, 8353366 Closed in the default model.

204. Utilized Transport
   L-carnitine [endoplasmic reticulum] + palmitate [cytosol] ⇌ L-carnitine [cytosol] + palmitate [endoplasmic reticulum]
   Evidence: PMID 17466261

205. L-Carnitine Outward Transport (H+ Antiport)
   H+ [extracellular] + L-carnitine [cytosol] → H+ [cytosol] + L-carnitine [extracellular]
   Genes: SLC22A4
   Evidence: PMID 12883891 Closed in the default model.

206. Carnitine Transport by Atb0
   chloride [extracellular] + L-carnitine [extracellular] + 2 Na+ [extracellular] → chloride [cytosol] + L-carnitine [cytosol] + 2 Na+ [cytosol]
   Genes: SLC6A14 Closed in the default model.

207. MAR05990
   chloride [cytosol] + K+ [cytosol] → chloride [extracellular] + K+ [extracellular]
   Genes: SLC12A7 or SLC12A4 or SLC12A5 or SLC12A6
   Evidence: PMID 12739168, 8663127 Closed in the default model.

208. MAR04956
   2 chloride [extracellular] + K+ [extracellular] + Na+ [extracellular] → 2 chloride [cytosol] + K+ [cytosol] + Na+ [cytosol]
   Genes: SLC12A2 or SLC12A1
   Evidence: PMID 12739168, 8640224

209. Bicarbonate Transport (HCl/ (Hcl/NaHCO3 Exchange)
   chloride [cytosol] + H+ [cytosol] + HCO3- [extracellular] + Na+ [extracellular] → chloride [extracellular] + H+ [extracellular] + HCO3- [cytosol] + Na+ [cytosol]
   Genes: SLC4A8 or SLC4A10
   Evidence: PMID 14722772 Closed in the default model.

210. MAR05454
   chloride [extracellular] + 2 Na+ [extracellular] + taurine [extracellular] → chloride [cytosol] + 2 Na+ [cytosol] + taurine [cytosol]
   Genes: SLC6A6
   Evidence: PMID 12719981

211. Betaine Transport by Bgt
   betaine [extracellular] + chloride [extracellular] + Na+ [extracellular] ⇌ betaine [cytosol] + chloride [cytosol] + Na+ [cytosol]
   Genes: SLC6A12

212. MAR08890
   betaine [cytosol] ⇌ betaine [mitochondria]

213. GABA Transport by Bgt
   4-aminobutyrate [extracellular] + chloride [extracellular] + Na+ [extracellular] ⇌ 4-aminobutyrate [cytosol] + chloride [cytosol] + Na+ [cytosol]
   Genes: SLC6A12

214. MAR07738
   3 4-aminobutyrate [cytosol] + ATP [cytosol] + H2O [cytosol] → 3 4-aminobutyrate [extracellular] + ADP [cytosol] + H+ [cytosol] + Pi [cytosol]
   Genes: SLC32A1 Closed in the default model.

215. MAR04691
   4-aminobutyrate [extracellular] + 2 Na+ [extracellular] → 4-aminobutyrate [cytosol] + 2 Na+ [cytosol]
   Genes: SLC6A13 or SLC6A12 or SLC6A11 or SLC6A1 Closed in the default model.

216. MAR04692
   4-aminobutyrate [cytosol] ⇌ 4-aminobutyrate [mitochondria]

217. GABA Secretion via Secretory Vesicle (ATP Driven)
   4-aminobutyrate [cytosol] + ATP [cytosol] + H2O [cytosol] → 4-aminobutyrate [extracellular] + ADP [cytosol] + H+ [cytosol] + Pi [cytosol]
   Genes: SLC32A1
   Evidence: PMID 12750892, 15383652 Closed in the default model.

218. MAR08354
   4-aminobutyrate [extracellular] + H+ [extracellular] → 4-aminobutyrate [cytosol] + H+ [cytosol]
   Genes: SLC36A1

219. MAR09604
   4-aminobutyrate [extracellular] + 2 chloride [extracellular] + 3 Na+ [extracellular] → 4-aminobutyrate [cytosol] + 2 chloride [cytosol] + 3 Na+ [cytosol]
   Genes: SLC6A12

220. 2-Methylbutyrylglycine Transport, Extracellular
   chloride [cytosol] + 3 Na+ [cytosol] + 2-methylbutyrylglycine [cytosol] → chloride [extracellular] + 3 Na+ [extracellular] + 2-methylbutyrylglycine [extracellular]
   Genes: SLC6A5
   Evidence: PMID 16899062, 2345678, 15817498, 12719981 Closed in the default model.

221. MAR05455
   chloride [extracellular] + glycine [extracellular] + 2 Na+ [extracellular] → chloride [cytosol] + glycine [cytosol] + 2 Na+ [cytosol]
   Genes: SLC6A9 or SLC6A14
   Evidence: PMID 12719981 Closed in the default model.

222. 3-Methyl-Crotonyl-Glycine Transport, Extracellular
   chloride [cytosol] + 3 Na+ [cytosol] + 3-methylcrotonoylglycine [cytosol] → chloride [extracellular] + 3 Na+ [extracellular] + 3-methylcrotonoylglycine [extracellular]
   Genes: SLC6A5
   Evidence: PMID 20649585, 12719981 Closed in the default model.

223. MAR05457
   chloride [extracellular] + glycine [extracellular] + 3 Na+ [extracellular] → chloride [cytosol] + glycine [cytosol] + 3 Na+ [cytosol]
   Genes: SLC6A5 Closed in the default model.

224. Isovalerylglycine Transport, Extracellular
   chloride [cytosol] + 3 Na+ [cytosol] + isovalerylglycine [cytosol] ⇌ chloride [extracellular] + 3 Na+ [extracellular] + isovalerylglycine [extracellular]
   Genes: SLC6A5
   Evidence: PMID 20649585, 12719981

225. MAR06058
   chloride [extracellular] → chloride [cytosol]
   Genes: SLC26A7 or SLC26A9
   Evidence: PMID 12811560 Closed in the default model.

226. CLCFTRtm
   chloride [cytosol] → chloride [mitochondria] Closed in the default model.

227. Chloride Hydroxide Mitochondrial Transport
   hydroxide [cytosol] + chloride [mitochondria] → chloride [cytosol] + hydroxide [mitochondria] Closed in the default model.

228. MAR08747
   2 hydroxide [mitochondria] + thiamin-PP [cytosol] → 2 hydroxide [cytosol] + thiamin-PP [mitochondria] Closed in the default model.

229. MAR06533
   2 chloride [extracellular] + hydroxide [cytosol] → 2 chloride [cytosol] + hydroxide [extracellular]
   Genes: SLC26A6

230. MAR07682
   5-formyl-THF [cytosol] + hydroxide [extracellular] ⇌ 5-formyl-THF [extracellular] + hydroxide [cytosol]
   Genes: SLC19A1
   Evidence: PMID 9602167

231. 5-Formyltetrahydrofolate Transport via Anion Exchange
   5-formyl-THF [extracellular] + H2O [cytosol] → 5-formyl-THF [cytosol] + H2O [extracellular]
   Genes: SLC19A1
   Evidence: PMID 11375437, 14770311 Closed in the default model.

232. MAR07686
   hydroxide [cytosol] + thiamin-P [extracellular] → hydroxide [extracellular] + thiamin-P [cytosol]
   Genes: SLC19A1
   Evidence: PMID 9602167 Closed in the default model.

233. MAR07683
   5-methyl-THF [cytosol] + hydroxide [extracellular] → 5-methyl-THF [extracellular] + hydroxide [cytosol]
   Genes: SLC19A1
   Evidence: PMID 9602167 Closed in the default model.

234. MAR03916
   5-methyl-THF [cytosol] ⇌ 5-methyl-THF [extracellular]
   Genes: FOLR1 or FOLR3

235. 5-Methyltetrahydrofolate Transport via Anion Exchange
   5-methyl-THF [extracellular] + H2O [cytosol] → 5-methyl-THF [cytosol] + H2O [extracellular]
   Genes: SLC19A1
   Evidence: PMID 11375437, 14770311 Closed in the default model.

236. MAR08745
   hydroxide [cytosol] + thiamin-P [mitochondria] → hydroxide [mitochondria] + thiamin-P [cytosol] Closed in the default model.

237. Thiamine Monophosphate Transport in via Anion Antiport
   H2O [cytosol] + thiamin-P [extracellular] ⇌ H2O [extracellular] + thiamin-P [cytosol]
   Genes: SLC19A1
   Evidence: PMID 10542220, 14770311

238. Thiamine Monophosphate Transport, Mitochondrial
   H2O [mitochondria] + thiamin-P [cytosol] ⇌ H2O [cytosol] + thiamin-P [mitochondria]
   Evidence: PMID 12014993, 9755848

239. Hydroxyprogesterone Transport, Antiport
   20alpha-hydroxy-4-pregnen-3-one [extracellular] + hydroxide [cytosol] → 20alpha-hydroxy-4-pregnen-3-one [cytosol] + hydroxide [extracellular]
   Genes: SLC19A1
   Evidence: PMID 17687501 Closed in the default model.

240. MAR07977
   20alpha-hydroxy-4-pregnen-3-one [cytosol] ⇌ 20alpha-hydroxy-4-pregnen-3-one [extracellular]

241. Hydroxyprogesterone Transport, Active
   20alpha-hydroxy-4-pregnen-3-one [extracellular] + ATP [cytosol] + H2O [cytosol] + Na+ [extracellular] → 20alpha-hydroxy-4-pregnen-3-one [cytosol] + ADP [cytosol] + H+ [cytosol] + Na+ [cytosol] + Pi [cytosol]
   Evidence: PMID 14980004 Closed in the default model.

242. MAR07684
   folate [cytosol] + hydroxide [extracellular] → folate [extracellular] + hydroxide [cytosol]
   Genes: SLC19A1
   Evidence: PMID 9602167 Closed in the default model.

243. MAR05007
   folate [extracellular] → folate [cytosol]
   Genes: FOLR1 or FOLR3 or FOLR2
   Evidence: PMID 14739191, 14977409, 14998787, 16109384, 16171773, 16750224 Closed in the default model.

244. MAR05006
   folate [cytosol] → folate [mitochondria]
   Evidence: PMID 14739191, 14977409, 14998787, 16109384, 16171773, 16750224 Closed in the default model.

245. Folate Transport by ABCa11
   ATP [cytosol] + folate [cytosol] + H2O [cytosol] → ADP [cytosol] + folate [extracellular] + H+ [cytosol] + Pi [cytosol]
   Genes: ABCB4 or ABCC2 or ABCC1 or ABCC5 or ABCG2 or ABCC11 or ABCC4 Closed in the default model.

246. Folate Transport via Anion Antiport, EC 3.1.3.11
   folate [extracellular] + H2O [cytosol] → folate [cytosol] + H2O [extracellular]
   Genes: SLC19A1
   Evidence: PMID 11375437, 14770311 Closed in the default model.

247. Transport of Folate
   folate [extracellular] + H+ [extracellular] → folate [cytosol] + H+ [cytosol]
   Genes: SLC46A1
   Evidence: PMID 19762432 Closed in the default model.

248. Folate Transport by Oats
   folate [extracellular] + sulfate [cytosol] → folate [cytosol] + sulfate [extracellular]
   Genes: SLC22A7 or SLC22A8 or SLC22A11 Closed in the default model.

249. MAR04946
   2 HCO3- [cytosol] + sulfate [extracellular] → 2 HCO3- [extracellular] + sulfate [cytosol]
   Genes: SLC26A3 or SLC26A8 or SLC26A1 or SLC26A7 or SLC26A2 or SLC26A9 or SLC26A11
   Evidence: PMID 12759755 Closed in the default model.

250. MAR06127
   HCO3- [cytosol] + leukotriene C4 [extracellular] + S-glutathionyl-2-4-dinitrobenzene [cytosol] ⇌ HCO3- [extracellular] + leukotriene C4 [cytosol] + S-glutathionyl-2-4-dinitrobenzene [extracellular]
   Genes: SLCO1B1
   Evidence: PMID 14579113, 11076396

251. MAR06137
   bilirubin-bisglucuronoside [extracellular] + HCO3- [cytosol] + S-glutathionyl-2-4-dinitrobenzene [cytosol] ⇌ bilirubin-bisglucuronoside [cytosol] + HCO3- [extracellular] + S-glutathionyl-2-4-dinitrobenzene [extracellular]
   Genes: SLCO1B1
   Evidence: PMID 14579113, 11076396

252. MAR06250
   bilirubin-bisglucuronoside [cytosol] → bilirubin-bisglucuronoside [extracellular]
   Genes: SLC22A10
   Evidence: PMID 12883891, 12856180, 11023036, 1554704, 18021224, 4553030, 793184, 8725559, 8781017, 12739169 Closed in the default model.

253. MAR06104
   bilirubin-bisglucuronoside [extracellular] + GSH [cytosol] + HCO3- [cytosol] → bilirubin-bisglucuronoside [cytosol] + GSH [extracellular] + HCO3- [extracellular]
   Genes: SLCO1B1
   Evidence: PMID 11076394, 11076396, 14579113 Closed in the default model.

254. Glucuronidated Compound Transport
   bilirubin-bisglucuronoside [cytosol] ⇌ bilirubin-bisglucuronoside [endoplasmic reticulum]

255. MAR01895
   ATP [endoplasmic reticulum] + bilirubin-bisglucuronoside [endoplasmic reticulum] + H2O [endoplasmic reticulum] → ADP [endoplasmic reticulum] + bilirubin-bisglucuronoside [extracellular] + H+ [endoplasmic reticulum] + Pi [endoplasmic reticulum]
   Genes: ABCC2 or ABCC1 or ABCC3
   Evidence: PMID 16983557, 16847695 Closed in the default model.

256. MAR06136
   bilirubin-bisglucuronoside [extracellular] + glutathionyl-leukotriene C4 [cytosol] + HCO3- [cytosol] → bilirubin-bisglucuronoside [cytosol] + glutathionyl-leukotriene C4 [extracellular] + HCO3- [extracellular]
   Genes: SLCO1B1
   Evidence: PMID 14579113, 11076396 Closed in the default model.

257. MAR06143
   20-hydroxy-arachidonate [cytosol] + HCO3- [extracellular] + S-glutathionyl-2-4-dinitrobenzene [extracellular] → 20-hydroxy-arachidonate [extracellular] + HCO3- [cytosol] + S-glutathionyl-2-4-dinitrobenzene [cytosol]
   Genes: SLCO1B1
   Evidence: PMID 14579113, 11076396 Closed in the default model.

258. MAR01878
   HCO3- [cytosol] + taurocholate [extracellular] → HCO3- [extracellular] + taurocholate [cytosol]
   Genes: SLCO1A2 or SLCO4A1 or SLCO1B3 or SLCO1B1 Closed in the default model.

259. MAR06144
   20-hydroxy-arachidonate [cytosol] + HCO3- [extracellular] + S-glutathionyl-ethacrynic acid [extracellular] → 20-hydroxy-arachidonate [extracellular] + HCO3- [cytosol] + S-glutathionyl-ethacrynic acid [cytosol]
   Genes: SLCO1B1
   Evidence: PMID 14579113, 11076396 Closed in the default model.

260. MAR01899
   HCO3- [cytosol] + noradrenaline [extracellular] + S-glutathionyl-2-4-dinitrobenzene [cytosol] → HCO3- [extracellular] + noradrenaline [cytosol] + S-glutathionyl-2-4-dinitrobenzene [extracellular]
   Genes: SLC7A9 or SLCO1A2 or SLCO1B3
   Evidence: PMID 14579113 Closed in the default model.

261. MAR06146
   HCO3- [cytosol] + S-glutathionyl-2-4-dinitrobenzene [cytosol] + thromboxane B2 [extracellular] ⇌ HCO3- [extracellular] + S-glutathionyl-2-4-dinitrobenzene [extracellular] + thromboxane B2 [cytosol]
   Genes: SLCO1B1
   Evidence: PMID 14579113, 11076396

262. MAR06149
   HCO3- [cytosol] + leukotriene A4 [extracellular] + S-glutathionyl-2-4-dinitrobenzene [cytosol] ⇌ HCO3- [extracellular] + leukotriene A4 [cytosol] + S-glutathionyl-2-4-dinitrobenzene [extracellular]
   Genes: SLCO1B1
   Evidence: PMID 14579113, 11076396

263. MAR06153
   HCO3- [cytosol] + leukotriene B4 [extracellular] + S-glutathionyl-ethacrynic acid [cytosol] ⇌ HCO3- [extracellular] + leukotriene B4 [cytosol] + S-glutathionyl-ethacrynic acid [extracellular]
   Genes: SLCO1B1
   Evidence: PMID 14579113, 11076396

264. MAR06161
   bilirubin-monoglucuronoside [extracellular] + HCO3- [cytosol] + S-glutathionyl-2-4-dinitrobenzene [cytosol] ⇌ bilirubin-monoglucuronoside [cytosol] + HCO3- [extracellular] + S-glutathionyl-2-4-dinitrobenzene [extracellular]
   Genes: SLCO1B1
   Evidence: PMID 14579113, 11076396

265. MAR06258
   bilirubin-monoglucuronoside [cytosol] → bilirubin-monoglucuronoside [extracellular]
   Genes: SLC22A10
   Evidence: PMID 12883891, 12856180, 11023036, 1554704, 18021224, 4553030, 793184, 8725559, 8781017, 12739169 Closed in the default model.

266. MAR06107
   bilirubin-monoglucuronoside [extracellular] + GSH [cytosol] + HCO3- [cytosol] → bilirubin-monoglucuronoside [cytosol] + GSH [extracellular] + HCO3- [extracellular]
   Genes: SLCO1B1
   Evidence: PMID 11076394, 11076396, 14579113 Closed in the default model.

267. MAR08633
   ATP [cytosol] + bilirubin-monoglucuronoside [cytosol] + H2O [cytosol] → ADP [cytosol] + bilirubin-monoglucuronoside [extracellular] + H+ [cytosol] + Pi [cytosol]
   Genes: ABCC1

268. MAR06160
   bilirubin-monoglucuronoside [extracellular] + glutathionyl-leukotriene C4 [cytosol] + HCO3- [cytosol] → bilirubin-monoglucuronoside [cytosol] + glutathionyl-leukotriene C4 [extracellular] + HCO3- [extracellular]
   Genes: SLCO1B1
   Evidence: PMID 14579113, 11076396 Closed in the default model.

269. Glucuronidated Compound Transport
   bilirubin-monoglucuronoside [cytosol] → bilirubin-monoglucuronoside [endoplasmic reticulum] Closed in the default model.

270. MAR01897
   ATP [endoplasmic reticulum] + bilirubin-monoglucuronoside [endoplasmic reticulum] + H2O [endoplasmic reticulum] → ADP [endoplasmic reticulum] + bilirubin-monoglucuronoside [extracellular] + H+ [endoplasmic reticulum] + Pi [endoplasmic reticulum]
   Genes: ABCC2 or ABCC1
   Evidence: PMID 16983557, 16847695 Closed in the default model.

271. MAR06162
   bilirubin-monoglucuronoside [extracellular] + HCO3- [cytosol] + S-glutathionyl-ethacrynic acid [cytosol] → bilirubin-monoglucuronoside [cytosol] + HCO3- [extracellular] + S-glutathionyl-ethacrynic acid [extracellular]
   Genes: SLCO1B1
   Evidence: PMID 14579113, 11076396 Closed in the default model.

272. MAR06164
   HCO3- [cytosol] + prostaglandin A1 [extracellular] + S-glutathionyl-2-4-dinitrobenzene [cytosol] ⇌ HCO3- [extracellular] + prostaglandin A1 [cytosol] + S-glutathionyl-2-4-dinitrobenzene [extracellular]
   Genes: SLCO1B1
   Evidence: PMID 14579113, 11076396

273. MAR06192
   HCO3- [cytosol] + prostaglandin E1 [extracellular] + S-glutathionyl-ethacrynic acid [cytosol] ⇌ HCO3- [extracellular] + prostaglandin E1 [cytosol] + S-glutathionyl-ethacrynic acid [extracellular]
   Genes: SLCO1B1
   Evidence: PMID 14579113, 11076396

274. Transport of Phosphoenolpyruvate, EC 1.5.1.2
   HCO3- [extracellular] + PEP [cytosol] ⇌ HCO3- [cytosol] + PEP [extracellular]

275. MAR01900
   HCO3- [cytosol] + noradrenaline [extracellular] + S-glutathionyl-ethacrynic acid [cytosol] → HCO3- [extracellular] + noradrenaline [cytosol] + S-glutathionyl-ethacrynic acid [extracellular]
   Genes: SLC7A9 or SLCO1A2 or SLCO1B3
   Evidence: PMID 14579113 Closed in the default model.

276. Transport of Deoxycholate, Antiport with Bicarbonate
   3alpha,12alpha-dihydroxy-5beta-cholanate [cytosol] + HCO3- [extracellular] ⇌ HCO3- [cytosol] + 3alpha,12alpha-dihydroxy-5beta-cholanate [extracellular]
   Evidence: PMID 9334206

277. MAR01901
   glutathionyl-leukotriene C4 [cytosol] + HCO3- [cytosol] + serotonin [extracellular] → glutathionyl-leukotriene C4 [extracellular] + HCO3- [extracellular] + serotonin [cytosol]
   Genes: SLC7A9 or SLCO1A2 or SLCO1B3
   Evidence: PMID 14579113 Closed in the default model.

278. Transport of Taurodeoxycholate, Antiport with Bicarbonate
   HCO3- [extracellular] + taurodeoxycholate [cytosol] ⇌ HCO3- [cytosol] + taurodeoxycholate [extracellular]
   Evidence: PMID 9334206

279. MAR01902
   HCO3- [cytosol] + serotonin [extracellular] + S-glutathionyl-2-4-dinitrobenzene [cytosol] → HCO3- [extracellular] + serotonin [cytosol] + S-glutathionyl-2-4-dinitrobenzene [extracellular]
   Genes: SLC7A9 or SLCO1A2 or SLCO1B3
   Evidence: PMID 14579113 Closed in the default model.

280. Transport of 5Beta-Cholestane-3Alpha, 7Alpha, 12Alpha, 24S, 25-Pentol, Atiport with Bicarbonate
   HCO3- [extracellular] + 5beta-cholestane-3alpha,7alpha,12alpha,24s,25-pentol [cytosol] → HCO3- [cytosol] + 5beta-cholestane-3alpha,7alpha,12alpha,24s,25-pentol [extracellular]
   Evidence: PMID 9334206 Closed in the default model.

281. MAR01903
   HCO3- [cytosol] + serotonin [extracellular] + S-glutathionyl-ethacrynic acid [cytosol] → HCO3- [extracellular] + serotonin [cytosol] + S-glutathionyl-ethacrynic acid [extracellular]
   Genes: SLC7A9 or SLCO1A2 or SLCO1B3
   Evidence: PMID 14579113 Closed in the default model.

282. Malonate Transport, Antiport with Bicarbonate
   HCO3- [extracellular] + malonate [cytosol] → HCO3- [cytosol] + malonate [extracellular]
   Evidence: PMID 3627105 Closed in the default model.

283. MAR01904
   acetylcholine [extracellular] + glutathionyl-leukotriene C4 [cytosol] + HCO3- [cytosol] → acetylcholine [cytosol] + glutathionyl-leukotriene C4 [extracellular] + HCO3- [extracellular]
   Genes: SLC7A9 or SLCO1A2 or SLCO1B3
   Evidence: PMID 14579113 Closed in the default model.

284. MAR06245
   acetylcholine [cytosol] → acetylcholine [extracellular]
   Genes: SLC22A2 or SLC22A3 or SLC22A1
   Evidence: PMID 12883891 Closed in the default model.

285. MAR01905
   acetylcholine [extracellular] + HCO3- [cytosol] + S-glutathionyl-2-4-dinitrobenzene [cytosol] → acetylcholine [cytosol] + HCO3- [extracellular] + S-glutathionyl-2-4-dinitrobenzene [extracellular]
   Genes: SLC7A9 or SLCO1A2 or SLCO1B3
   Evidence: PMID 14579113 Closed in the default model.

286. MAR07681
   3 acetylcholine [cytosol] + 2 ATP [cytosol] + 2 H2O [cytosol] → 3 acetylcholine [extracellular] + 2 ADP [cytosol] + 2 H+ [cytosol] + 2 Pi [cytosol]
   Genes: SLC18A3 Closed in the default model.

287. MAR01906
   acetylcholine [extracellular] + HCO3- [cytosol] + S-glutathionyl-ethacrynic acid [cytosol] → acetylcholine [cytosol] + HCO3- [extracellular] + S-glutathionyl-ethacrynic acid [extracellular]
   Genes: SLC7A9 or SLCO1A2 or SLCO1B3
   Evidence: PMID 14579113 Closed in the default model.

288. MAR08363
   acetylcholine [cytosol] → acetylcholine [nucleus] Closed in the default model.

289. Acetylcholine Secretion via Secretory Vesicle (ATP Driven)
   acetylcholine [cytosol] + ATP [cytosol] + H2O [cytosol] → acetylcholine [extracellular] + ADP [cytosol] + H+ [cytosol] + Pi [cytosol]
   Genes: SLC18A3
   Evidence: PMID 12827358, 15383652 Closed in the default model.

290. MAR06216
   acetylcholine [extracellular] + GSH [cytosol] + HCO3- [cytosol] → acetylcholine [cytosol] + GSH [extracellular] + HCO3- [extracellular]
   Genes: SLCO1A2 and SLCO1B3
   Evidence: PMID 14579113 Closed in the default model.

291. Ursodeoxycholic acid 3-sulfate transport via bicarbonate countertransport
   HCO3- [cytosol] + Ursodeoxycholic acid 3-sulfate [extracellular] ⇌ HCO3- [extracellular] + Ursodeoxycholic acid 3-sulfate [cytosol]
   Genes: SLCO1B3 or SLCO1B1
   Evidence: PMID 19131563

292. Ursodeoxycholic acid 3-sulfate ABC bile acid transporter
   ATP [cytosol] + H2O [cytosol] + Ursodeoxycholic acid 3-sulfate [cytosol] → ADP [cytosol] + H+ [cytosol] + Pi [cytosol] + Ursodeoxycholic acid 3-sulfate [extracellular]
   Genes: ABCC2 or ABCC3 or ABCG2 or ABCC4
   Evidence: PMID 19131563, 25210150 Closed in the default model.

293. MAR04433
   glutathionyl-leukotriene C4 [cytosol] + HCO3- [cytosol] + histamine [extracellular] → glutathionyl-leukotriene C4 [extracellular] + HCO3- [extracellular] + histamine [cytosol]
   Genes: SLCO1A2 and SLCO1B3
   Evidence: PMID 14579113 Closed in the default model.

294. MAR04999
   histamine [cytosol] → histamine [extracellular]
   Genes: SLC22A2 or SLC22A3 or SLC22A1
   Evidence: PMID 12883891 Closed in the default model.

295. MAR04434
   HCO3- [cytosol] + histamine [extracellular] + S-glutathionyl-2-4-dinitrobenzene [cytosol] → HCO3- [extracellular] + histamine [cytosol] + S-glutathionyl-2-4-dinitrobenzene [extracellular]
   Genes: SLCO1A2 and SLCO1B3
   Evidence: PMID 14579113 Closed in the default model.

296. MAR07633
   2 ATP [cytosol] + 2 H2O [cytosol] + 3 histamine [cytosol] → 2 ADP [cytosol] + 2 H+ [cytosol] + 3 histamine [extracellular] + 2 Pi [cytosol]
   Genes: SLC18A1 or SLC18A2

297. MAR04435
   HCO3- [cytosol] + histamine [extracellular] + S-glutathionyl-ethacrynic acid [cytosol] → HCO3- [extracellular] + histamine [cytosol] + S-glutathionyl-ethacrynic acid [extracellular]
   Genes: SLCO1A2 and SLCO1B3
   Evidence: PMID 14579113 Closed in the default model.

298. Histamine Secretion via Secretory Vesicle (ATP Driven), EC 2.7.1.1
   ATP [cytosol] + H2O [cytosol] + histamine [cytosol] → ADP [cytosol] + H+ [cytosol] + histamine [extracellular] + Pi [cytosol]
   Genes: SLC18A1 or SLC18A2
   Evidence: PMID 12827358, 15383652 Closed in the default model.

299. MAR04436
   GSH [cytosol] + HCO3- [cytosol] + histamine [extracellular] → GSH [extracellular] + HCO3- [extracellular] + histamine [cytosol]
   Genes: SLCO1A2 and SLCO1B3
   Evidence: PMID 14579113 Closed in the default model.

300. S-Adenosyl-L-Methionine:Histamine N-Tele-Methyltransferase, Extracellular
   histamine + SAM → H+ + SAH + N-methylhistamine  (extracellular)
   Genes: HNMT
   Evidence: PMID 12358773

301. MAR05432
   HCO3- [cytosol] + Na+ [cytosol] → HCO3- [extracellular] + Na+ [extracellular]
   Genes: SLC4A7

302. MAR05448
   HCO3- [cytosol] + 2 Na+ [cytosol] → HCO3- [extracellular] + 2 Na+ [extracellular]
   Genes: SLC4A4 or SLC4A5
   Evidence: PMID 14722772 Closed in the default model.

303. MAR06061
   GSH [cytosol] + HCO3- [cytosol] + taurolithocholate [extracellular] → GSH [extracellular] + HCO3- [extracellular] + taurolithocholate [cytosol]
   Genes: SLCO1A2 and SLCO1B3
   Evidence: PMID 11076394, 11076396, 14579113 Closed in the default model.

304. Transprot of Taurolithocholate, Peroxisomal
   taurolithocholate [cytosol] → taurolithocholate [peroxisome] Closed in the default model.

305. MAR06062
   glycolithocholate [extracellular] + GSH [cytosol] + HCO3- [cytosol] → glycolithocholate [cytosol] + GSH [extracellular] + HCO3- [extracellular]
   Genes: SLCO1A2 and SLCO1B3
   Evidence: PMID 11076394, 11076396, 14579113 Closed in the default model.

306. MAR06063
   GSH [cytosol] + HCO3- [cytosol] + ursodeoxycholate [extracellular] → GSH [extracellular] + HCO3- [extracellular] + ursodeoxycholate [cytosol]
   Genes: SLCO1A2 and SLCO1B3
   Evidence: PMID 11076394, 11076396, 14579113 Closed in the default model.

307. Transport of Bile Acid, Ursodeoxycholate, Active Transport
   ATP [cytosol] + H2O [cytosol] + ursodeoxycholate [cytosol] → ADP [cytosol] + H+ [cytosol] + Pi [cytosol] + ursodeoxycholate [extracellular]
   Genes: ABCC2 or ABCB11 or ABCC3 or ABCC4
   Evidence: PMID 19498215 Closed in the default model.

308. MAR06078
   HCO3- [cytosol] + S-glutathionyl-2-4-dinitrobenzene [cytosol] + ursodeoxycholate [extracellular] → HCO3- [extracellular] + S-glutathionyl-2-4-dinitrobenzene [extracellular] + ursodeoxycholate [cytosol]
   Genes: SLCO1A2 and SLCO1B3
   Evidence: PMID 11076394, 11076396, 14579113 Closed in the default model.

309. MAR06079
   HCO3- [cytosol] + S-glutathionyl-ethacrynic acid [cytosol] + ursodeoxycholate [extracellular] → HCO3- [extracellular] + S-glutathionyl-ethacrynic acid [extracellular] + ursodeoxycholate [cytosol]
   Genes: SLCO1A2 and SLCO1B3
   Evidence: PMID 11076394, 11076396, 14579113 Closed in the default model.

310. Ursodeoxycholic acid transport via bicarbonate countertransport
   HCO3- [cytosol] + ursodeoxycholate [extracellular] → HCO3- [extracellular] + ursodeoxycholate [cytosol]
   Genes: SLCO1B3 or SLCO1B1 or SLC51A or SLC51B
   Evidence: PMID 25210150, 26579438 Closed in the default model.

311. Ursodeoxycholic acid transport via sodium cotransport
   2 Na+ [extracellular] + ursodeoxycholate [extracellular] → 2 Na+ [cytosol] + ursodeoxycholate [cytosol]
   Genes: SLC10A1 or SLC10A2
   Evidence: PMID 25210150, 26579438 Closed in the default model.

312. MAR06064
   GSH [cytosol] + HCO3- [cytosol] + tauroursodeoxycholate [extracellular] → GSH [extracellular] + HCO3- [extracellular] + tauroursodeoxycholate [cytosol]
   Genes: SLCO1A2 and SLCO1B3
   Evidence: PMID 11076394, 11076396, 14579113 Closed in the default model.

313. MAR06065
   glycoursodeoxycholate [extracellular] + GSH [cytosol] + HCO3- [cytosol] → glycoursodeoxycholate [cytosol] + GSH [extracellular] + HCO3- [extracellular]
   Genes: SLCO1A2 and SLCO1B3
   Evidence: PMID 11076394, 11076396, 14579113 Closed in the default model.

314. MAR06066
   GSH [cytosol] + HCO3- [cytosol] + sulfoglycolithocholate [extracellular] → GSH [extracellular] + HCO3- [extracellular] + sulfoglycolithocholate [cytosol]
   Genes: SLCO1A2 and SLCO1B3
   Evidence: PMID 11076394, 11076396, 14579113 Closed in the default model.

315. MAR06067
   GSH [cytosol] + HCO3- [cytosol] + sulfotaurolithocholate [extracellular] → GSH [extracellular] + HCO3- [extracellular] + sulfotaurolithocholate [cytosol]
   Genes: SLCO1A2 and SLCO1B3
   Evidence: PMID 11076394, 11076396, 14579113 Closed in the default model.

316. MAR06392
   ATP [cytosol] + H2O [cytosol] + sulfotaurolithocholate [cytosol] → ADP [cytosol] + H+ [cytosol] + Pi [cytosol] + sulfotaurolithocholate [extracellular]
   Genes: ABCC1
   Evidence: PMID 17404808

317. MAR06089
   glutathionyl-leukotriene C4 [cytosol] + HCO3- [cytosol] + sulfotaurolithocholate [extracellular] → glutathionyl-leukotriene C4 [extracellular] + HCO3- [extracellular] + sulfotaurolithocholate [cytosol]
   Genes: SLCO1A2 and SLCO1B3
   Evidence: PMID 11076394, 11076396, 14579113 Closed in the default model.

318. MAR06090
   HCO3- [cytosol] + S-glutathionyl-2-4-dinitrobenzene [cytosol] + sulfotaurolithocholate [extracellular] → HCO3- [extracellular] + S-glutathionyl-2-4-dinitrobenzene [extracellular] + sulfotaurolithocholate [cytosol]
   Genes: SLCO1A2 and SLCO1B3
   Evidence: PMID 11076394, 11076396, 14579113 Closed in the default model.

319. MAR09621
   Na+ [extracellular] + sulfotaurolithocholate [extracellular] → Na+ [cytosol] + sulfotaurolithocholate [cytosol]
   Genes: SLC10A6 Closed in the default model.

320. MAR06072
   HCO3- [cytosol] + S-glutathionyl-2-4-dinitrobenzene [cytosol] + taurolithocholate [extracellular] → HCO3- [extracellular] + S-glutathionyl-2-4-dinitrobenzene [extracellular] + taurolithocholate [cytosol]
   Genes: SLCO1A2 and SLCO1B3
   Evidence: PMID 11076394, 11076396, 14579113 Closed in the default model.

321. MAR06073
   HCO3- [cytosol] + S-glutathionyl-ethacrynic acid [cytosol] + taurolithocholate [extracellular] → HCO3- [extracellular] + S-glutathionyl-ethacrynic acid [extracellular] + taurolithocholate [cytosol]
   Genes: SLCO1A2 and SLCO1B3
   Evidence: PMID 11076394, 11076396, 14579113 Closed in the default model.

Subsystem: Transport reactions